iVS941_fixed (DanniD3/REI601M_lokaverkefni): Glycine and Serine Metabolism
Organism: an organism or community that the file does not name
4 reactions.
The model file names no subsystems; reactions are grouped by the subsystem or pathway that their identifiers have in BiGG, VMH, KEGG or MetaCyc, so a group may be only a fragment of its pathway.

1. phosphoglycerate dehydrogenase (PGCD), EC 1.1.1.95
   NAD+ + 3-Phospho-D-glycerate → H+ + NADH + 3-Phosphohydroxypyruvate  (cytoplasm)

2. phosphoserine transaminase (PSERT), EC 2.6.1.52
   glu-L + 3-Phosphohydroxypyruvate → 2-Oxoglutarate + pser-L  (cytoplasm)

3. S-alpha-hydroxyglutarate dehydrogenase (AHGDx), EC 1.1.1.272, 1.1.1.399, 1.1.1.
   NAD+ + (S)-2-Hydroxyglutarate ⇌ H+ + 2-Oxoglutarate + NADH  (cytoplasm)

4. phosphoserine phosphatase L-serine (PSP_L), EC 3.1.3.3
   H2O + pser-L → Phosphate + ser-L  (cytoplasm)